# Metabolic pathways - Thauera humireducens Piv1 (part 6 of 8)
KEGG pathway thau01100
Organism: Thauera humireducens Piv1 (Prokaryotes > Bacteria > Betaproteobacteria > Thauera)
Derived from the reference map by orthology, which does not show that the pathway is active here.

Further reactions:
- Propanoyl-CoA <=> Propenoyl-CoA. Electron-transferring flavoprotein + Propanoyl-CoA <=> Reduced electron-transferring flavoprotein + Propenoyl-CoA (R04432, EC 1.3.8.1). Catalysed by butyryl-CoA dehydrogenase: mmgC.
- O-Phospho-L-homoserine <=> L-Threonine. O-Phospho-L-homoserine + H2O <=> L-Threonine + Orthophosphate (R01466, EC 4.2.3.1). Catalysed by threonine synthase: thrC (C4PIVTH_3882).
- 2-Hydroxy-5-carboxymethylmuconate semialdehyde <=> 5-Carboxymethyl-2-hydroxymuconate. 2-Hydroxy-5-carboxymethylmuconate semialdehyde + NAD+ + H2O <=> 5-Carboxymethyl-2-hydroxymuconate + NADH + H+ (R04418, EC 1.1.1.312). Catalysed by 2-hydroxy-4-carboxymuconate semialdehyde hemiacetal dehydrogenase: ligC (C4PIVTH_0879).
- 1-Dephospho-KDO2-lipid A <=> 1-PEtN-KDO2-lipid A. Phosphatidylethanolamine + 1-Dephospho-KDO2-lipid A <=> Diacylglycerol + 1-PEtN-KDO2-lipid A (R12202, EC 2.7.8.43). Catalysed by lipid A ethanolaminephosphotransferase: C4PIVTH_3850.
- L-Serine <=> Pyruvate. L-Serine <=> Pyruvate + Ammonia (R00220, EC 4.3.1.17, 4.3.1.19). Catalysed by L-serine dehydratase: tdcG (C4PIVTH_0832); threonine dehydratase: ilvA.
- 8-Amino-7-(carboxyamino)nonanoate <=> Dethiobiotin. 8-Amino-7-(carboxyamino)nonanoate + ATP <=> Dethiobiotin + ADP + Orthophosphate (R12934, EC 6.3.3.3). Catalysed by dethiobiotin synthetase: bioD.
- CDP-4-dehydro-6-deoxy-D-glucose <=> CDP-4-dehydro-3,6-dideoxy-D-glucose. CDP-4-dehydro-3,6-dideoxy-D-glucose + NAD+ + H2O <=> CDP-4-dehydro-6-deoxy-D-glucose + NADH + H+ (R03391, EC 1.17.1.1). Catalysed by CDP-4-dehydro-6-deoxyglucose reductase, E3: ascD (C4PIVTH_1730).
- CDP-4-dehydro-6-deoxy-D-glucose <=> CDP-4-dehydro-3,6-dideoxy-D-glucose. CDP-4-dehydro-3,6-dideoxy-D-glucose + NADP+ + H2O <=> CDP-4-dehydro-6-deoxy-D-glucose + NADPH + H+ (R03392, EC 1.17.1.1). Catalysed by CDP-4-dehydro-6-deoxyglucose reductase, E3: ascD.
- 1D-myo-Inositol 3-phosphate <=> myo-Inositol. 1D-myo-Inositol 3-phosphate + H2O <=> myo-Inositol + Orthophosphate (R01187, EC 3.1.3.25). Catalysed by myo-inositol-1(or 4)-monophosphatase: C4PIVTH_2392, suhB (C4PIVTH_3777).
- (S)-Malate <=> Pyruvate + CO2. (S)-Malate + NADP+ <=> Pyruvate + CO2 + NADPH + H+ (R00216, EC 1.1.1.40). Catalysed by malate dehydrogenase (oxaloacetate-decarboxylating)(NADP+): maeB (C4PIVTH_2105), maeB (C4PIVTH_2227).
- UDP-alpha-D-galactose <=> UDP-glucose. UDP-glucose <=> UDP-alpha-D-galactose (R00291, EC 5.1.3.2). Catalysed by UDP-glucose 4-epimerase: galE (C4PIVTH_2024).
- 1-Acyl-sn-glycerol 3-phosphate <=> Phosphatidate. Phosphatidate + CoA <=> 1-Acyl-sn-glycerol 3-phosphate + Acyl-CoA (R02241, EC 2.3.1.51). Catalysed by 1-acyl-sn-glycerol-3-phosphate acyltransferase: C4PIVTH_0529, C4PIVTH_0627.
- Succinate semialdehyde <=> Succinate. Succinate semialdehyde + NAD+ + H2O <=> Succinate + NADH + H+ (R00713, EC 1.2.1.16). Catalysed by succinate-semialdehyde dehydrogenase / glutarate-semialdehyde dehydrogenase: gabD.
- Succinate semialdehyde <=> Succinate. Succinate semialdehyde + NADP+ + H2O <=> Succinate + NADPH + H+ (R00714, EC 1.2.1.16, 1.2.1.79). Catalysed by succinate-semialdehyde dehydrogenase / glutarate-semialdehyde dehydrogenase: gabD.
- Prephenate <=> L-Arogenate. Oxaloacetate + L-Arogenate <=> L-Aspartate + Prephenate (R01731, EC 2.6.1.57). Catalysed by aromatic-amino-acid transaminase: tyrB.
- alpha-D-Glucose 6-phosphate <=> D-Glucose 1-phosphate. D-Glucose 1-phosphate <=> alpha-D-Glucose 6-phosphate (R00959, EC 5.4.2.2). Catalysed by phosphoglucomutase: pgm; phosphomannomutase / phosphoglucomutase: algC.
- Toluene <=> Benzyl alcohol. Benzyl alcohol + 2 Oxidized ferredoxin + H2O <=> Toluene + Oxygen + 2 Reduced ferredoxin + 2 H+ (R02550, EC 1.14.13.-). Catalysed by toluene monooxygenase system protein A: tmoA (C4PIVTH_0966); toluene monooxygenase system protein B: tmoB (C4PIVTH_0965); toluene monooxygenase system ferredoxin subunit: tmoC (C4PIVTH_0964); toluene monooxygenase system protein D: tmoD (C4PIVTH_0963); toluene monooxygenase system protein E: tmoE (C4PIVTH_0962); toluene monooxygenase electron transfer component: C4PIVTH_0961, C4PIVTH_4374.
- Siroheme <=> 12,18-Didecarboxysiroheme. Siroheme <=> 12,18-Didecarboxysiroheme + 2 CO2 (R12000, EC 4.1.1.111). Catalysed by siroheme decarboxylase: nirH (C4PIVTH_3922), nirG (C4PIVTH_3923), nirDL (C4PIVTH_3924).
- L-Ornithine <=> D-Ornithine (R00672, EC 5.1.1.10). Catalysed by amino-acid racemase: ygeA.
- L-Arogenate <=> L-Phenylalanine. L-Arogenate <=> L-Phenylalanine + H2O + CO2 (R00691, EC 4.2.1.51). Catalysed by chorismate mutase / prephenate dehydratase: pheA.
- Methanol <=> Formaldehyde. Methanol + 2 Ferricytochrome cL <=> Formaldehyde + 2 Ferrocytochrome cL + 2 H+ (R01146, EC 1.1.2.10). Catalysed by lanthanide-dependent methanol dehydrogenase: xoxF (C4PIVTH_3693).
- UDP-N-acetyl-alpha-D-glucosamine <=> UDP-N-acetyl-D-mannosamine (R00420, EC 5.1.3.14). Catalysed by UDP-N-acetylglucosamine 2-epimerase (non-hydrolysing): wecB (C4PIVTH_2056).
- Hexadecanoic acid <=> Palmitoyl-CoA. ATP + Hexadecanoic acid + CoA <=> AMP + Palmitoyl-CoA + Diphosphate (R01280, EC 6.2.1.3). Catalysed by long-chain-fatty-acid---CoA ligase: fadD (C4PIVTH_0191), C4PIVTH_0662, C4PIVTH_1967, C4PIVTH_3516.
- Ubiquinone + NADH + H+ => Ubiquinol + NAD+. Ubiquinone + NADH + H+ + 4 H+ <=> Ubiquinol + NAD+ + 4 H+ (R11945, EC 7.1.1.2). Catalysed by NADH-quinone oxidoreductase subunit A: nuoA (C4PIVTH_2864); NADH-quinone oxidoreductase subunit B: nuoB (C4PIVTH_2865); NADH-quinone oxidoreductase subunit C: nuoC (C4PIVTH_2866); NADH-quinone oxidoreductase subunit D: nuoD (C4PIVTH_2867); NADH-quinone oxidoreductase subunit E: nuoE (C4PIVTH_2868); NADH-quinone oxidoreductase subunit F: nuoF (C4PIVTH_2869); NADH-quinone oxidoreductase subunit G: C4PIVTH_2870; NADH-quinone oxidoreductase subunit H: nuoH (C4PIVTH_2871); NADH-quinone oxidoreductase subunit I: nuoI (C4PIVTH_2872); NADH-quinone oxidoreductase subunit J: nuoJ (C4PIVTH_2873); NADH-quinone oxidoreductase subunit K: nuoK (C4PIVTH_2874); NADH-quinone oxidoreductase subunit L: nuoL (C4PIVTH_2875); NADH-quinone oxidoreductase subunit M: nuoM (C4PIVTH_2876); NADH-quinone oxidoreductase subunit N: nuoN (C4PIVTH_2877).
- D-Ribose 5-phosphate <=> 5-Phospho-alpha-D-ribose 1-diphosphate. ATP + D-Ribose 5-phosphate <=> AMP + 5-Phospho-alpha-D-ribose 1-diphosphate (R01049, EC 2.7.6.1). Catalysed by ribose-phosphate pyrophosphokinase: prs (C4PIVTH_1039), prs (C4PIVTH_1857), C4PIVTH_1882.
- Thiosulfate <=> Sulfate. Thiosulfate + 5 H2O + 8 Ferricytochrome c <=> 2 Sulfate + 8 Ferrocytochrome c + 10 H+ (R10151). Catalysed by L-cysteine S-thiosulfotransferase: soxA (C4PIVTH_0297); L-cysteine S-thiosulfotransferase: C4PIVTH_0296; S-sulfosulfanyl-L-cysteine sulfohydrolase: C4PIVTH_0295; sulfane dehydrogenase subunit SoxC: C4PIVTH_0301; sulfur-oxidizing protein SoxY: C4PIVTH_0299, C4PIVTH_2456, C4PIVTH_3687; sulfur-oxidizing protein SoxZ: C4PIVTH_0298; S-disulfanyl-L-cysteine oxidoreductase SoxD: C4PIVTH_0300.
- Hydrogen sulfide <=> Sulfur. Hydrogen sulfide + 2 Ferricytochrome c <=> Sulfur + 2 Ferrocytochrome c + 2 H+ (R09499, EC 1.8.2.3). Catalysed by sulfide dehydrogenase [flavocytochrome c] flavoprotein chain: fccB (C4PIVTH_0304), fccB (C4PIVTH_3191); cytochrome subunit of sulfide dehydrogenase: C4PIVTH_0303, C4PIVTH_3190.
- 2-Oxoadipate <=> Glutaryl-CoA. 2-Oxoadipate + CoA + NAD+ <=> Glutaryl-CoA + CO2 + NADH + H+ (R01933, EC 1.2.1.-). Catalysed by dihydrolipoyl dehydrogenase: lpd, C4PIVTH_2624, odhL; 2-oxoglutarate dehydrogenase E2 component (dihydrolipoamide succinyltransferase): sucB.
- 3-Dehydroshikimate <=> 3,4-Dihydroxybenzoate. 3-Dehydroshikimate <=> 3,4-Dihydroxybenzoate + H2O (R01627, EC 4.2.1.118). Catalysed by 3-dehydroshikimate dehydratase: C4PIVTH_0858.
- Malonyl-[acyl-carrier protein] + Hexadecanoyl-[acp] <=> 3-Oxostearoyl-[acp]. Hexadecanoyl-[acp] + Malonyl-[acyl-carrier protein] <=> 3-Oxostearoyl-[acp] + Acyl-carrier protein + CO2 (R07762, EC 2.3.1.179). Catalysed by 3-oxoacyl-[acyl-carrier-protein] synthase II: fabF.
- 3-Oxostearoyl-[acp] <=> (3R)-3-Hydroxyoctadecanoyl-[acyl-carrier protein]. 3-Oxostearoyl-[acp] + NADPH + H+ <=> (3R)-3-Hydroxyoctadecanoyl-[acyl-carrier protein] + NADP+ (R07763, EC 1.1.1.100). Catalysed by 3-oxoacyl-[acyl-carrier protein] reductase: fabG, C4PIVTH_4221.
- (3R)-3-Hydroxyoctadecanoyl-[acyl-carrier protein] <=> (2E)-Octadecenoyl-[acp]. (3R)-3-Hydroxyoctadecanoyl-[acyl-carrier protein] <=> (2E)-Octadecenoyl-[acp] + H2O (R07764, EC 2.3.1.-, 4.2.1.-). Catalysed by 3-hydroxyacyl-[acyl-carrier-protein] dehydratase: fabZ.
- (2E)-Octadecenoyl-[acp] <=> Octadecanoyl-[acyl-carrier protein]. (2E)-Octadecenoyl-[acp] + NADH + H+ <=> Octadecanoyl-[acyl-carrier protein] + NAD+ (R07765, EC 1.3.1.9). Catalysed by enoyl-[acyl-carrier protein] reductase I: fabI.
- Retinol <=> Retinal. Retinol + NAD+ <=> Retinal + NADH + H+ (R02124, EC 1.1.1.1). Catalysed by S-(hydroxymethyl)glutathione dehydrogenase / alcohol dehydrogenase: frmA (C4PIVTH_1194); alcohol dehydrogenase, propanol-preferring: C4PIVTH_3795, C4PIVTH_3796.
- CoA <=> Acyl-carrier protein. CoA + Apo-[acyl-carrier protein] <=> Adenosine 3',5'-bisphosphate + Acyl-carrier protein (R01625, EC 2.7.8.7). Catalysed by holo-[acyl-carrier protein] synthase: acpS (C4PIVTH_3942).
- Acyl-carrier protein <=> Pantetheine 4'-phosphate. Acyl-carrier protein + H2O <=> Pantetheine 4'-phosphate + Apo-[acyl-carrier protein] (R01623, EC 3.1.4.14). Catalysed by acyl carrier protein phosphodiesterase: C4PIVTH_0390.
- Acetyl-CoA <=> Malonyl-CoA. Malonyl-CoA <=> Acetyl-CoA + CO2 (R00233, EC 4.1.1.9). Catalysed by malonyl-CoA decarboxylase: C4PIVTH_1922.
- Acetoacetyl-CoA <=> Acetoacetate. ATP + Acetoacetate + CoA <=> AMP + Diphosphate + Acetoacetyl-CoA (R01357, EC 6.2.1.16). Catalysed by acetoacetyl-CoA synthetase: acsA (C4PIVTH_4055).
- Acetoacetyl-CoA <=> (S)-3-Hydroxybutanoyl-CoA. (S)-3-Hydroxybutanoyl-CoA + NADP+ <=> Acetoacetyl-CoA + NADPH + H+ (R01976, EC 1.1.1.157). Catalysed by 3-hydroxybutyryl-CoA dehydrogenase: hbd.
- (S)-3-Hydroxybutanoyl-CoA <=> (R)-3-Hydroxybutanoyl-CoA (R03276, EC 5.1.2.3). Catalysed by 3-hydroxyacyl-CoA dehydrogenase / enoyl-CoA hydratase / 3-hydroxybutyryl-CoA epimerase: C4PIVTH_0750.
- (R)-3-Hydroxybutanoyl-CoA <=> Poly-beta-hydroxybutyrate. n (R)-3-Hydroxybutanoyl-CoA <=> Poly-beta-hydroxybutyrate + n CoA (R04254, EC 2.3.1.304). Catalysed by poly[(R)-3-hydroxyalkanoate] polymerase subunit PhaC: phaC (C4PIVTH_0204), phaC (C4PIVTH_0266), phaC (C4PIVTH_0894).
- Propanoyl-CoA <=> Propanoyl phosphate. Propanoyl-CoA + Orthophosphate <=> Propanoyl phosphate + CoA (R00921, EC 2.3.1.8). Catalysed by phosphate acetyltransferase: C4PIVTH_0703.
- Propanoyl-CoA <=> 2-Methylacetoacetyl-CoA. Propanoyl-CoA + Acetyl-CoA <=> CoA + 2-Methylacetoacetyl-CoA (R00927, EC 2.3.1.16). Catalysed by acetyl-CoA acyltransferase: fadA, paaJ.
- 2,5-Dichloro-4-oxohex-2-enedioate <=> 2,5-Dichloro-carboxymethylenebut-2-en-4-olide. 2,5-Dichloro-carboxymethylenebut-2-en-4-olide + H2O <=> 2,5-Dichloro-4-oxohex-2-enedioate (R06835, EC 3.1.1.45). Catalysed by carboxymethylenebutenolidase: ysgA (C4PIVTH_0789).
- Fumarate <=> L-Aspartate. L-Aspartate <=> Fumarate + Ammonia (R00490, EC 4.3.1.1). Catalysed by aspartate ammonia-lyase: aspA (C4PIVTH_2569).
- L-Glutamate <=> L-Glutamine. L-Glutamine + H2O <=> L-Glutamate + Ammonia (R00256, EC 6.3.5.5). Catalysed by carbamoyl-phosphate synthase large subunit: carB; carbamoyl-phosphate synthase small subunit: carA.
- L-Glutamate <=> D-Glutamate (R00260, EC 5.1.1.3). Catalysed by glutamate racemase: murI (C4PIVTH_0324).
- 2-Oxoglutarate <=> L-Glutamate. 2 L-Glutamate + NADP+ <=> L-Glutamine + 2-Oxoglutarate + NADPH + H+ (R00114, EC 1.4.1.13). Catalysed by glutamate synthase (NADPH) large chain: gltB; glutamate synthase (NADPH) small chain: gltD.
- L-Glutamate <=> (S)-1-Pyrroline-5-carboxylate. (S)-1-Pyrroline-5-carboxylate + NAD+ + 2 H2O <=> L-Glutamate + NADH + H+ (R00707, EC 1.2.1.88). Catalysed by RHH-type transcriptional regulator, proline utilization regulon repressor / proline dehydrogenase / delta 1-pyrroline-5-carboxylate dehydrogenase: putA.
- 2-Oxoglutarate <=> L-Glutamate. L-Glutamate + NAD+ + H2O <=> 2-Oxoglutarate + Ammonia + NADH + H+ (R00243, EC 1.4.1.3). Catalysed by glutamate dehydrogenase (NAD(P)+): gdhA.
- Glyoxylate <=> 2-Hydroxy-3-oxopropanoate. 2 Glyoxylate <=> 2-Hydroxy-3-oxopropanoate + CO2 (R00013, EC 4.1.1.47). Catalysed by tartronate-semialdehyde synthase: gcl (C4PIVTH_4212).
- L-erythro-4-Hydroxyglutamate <=> L-1-Pyrroline-3-hydroxy-5-carboxylate. L-1-Pyrroline-3-hydroxy-5-carboxylate + NAD+ + 2 H2O <=> L-erythro-4-Hydroxyglutamate + NADH + H+ (R04444, EC 1.2.1.88). Catalysed by RHH-type transcriptional regulator, proline utilization regulon repressor / proline dehydrogenase / delta 1-pyrroline-5-carboxylate dehydrogenase: putA.
- L-erythro-4-Hydroxyglutamate <=> L-1-Pyrroline-3-hydroxy-5-carboxylate. L-1-Pyrroline-3-hydroxy-5-carboxylate + NADP+ + 2 H2O <=> L-erythro-4-Hydroxyglutamate + NADPH + H+ (R04445, EC 1.2.1.88). Catalysed by RHH-type transcriptional regulator, proline utilization regulon repressor / proline dehydrogenase / delta 1-pyrroline-5-carboxylate dehydrogenase: putA.
- L-erythro-4-Hydroxyglutamate <=> L-4-Hydroxyglutamate semialdehyde. L-erythro-4-Hydroxyglutamate + NADH + H+ <=> L-4-Hydroxyglutamate semialdehyde + NAD+ + H2O (R05051, EC 1.2.1.88). Catalysed by RHH-type transcriptional regulator, proline utilization regulon repressor / proline dehydrogenase / delta 1-pyrroline-5-carboxylate dehydrogenase: putA.
- (4R)-4-Hydroxy-2-oxoglutarate <=> L-erythro-4-Hydroxyglutamate. D-Aspartate + (4R)-4-Hydroxy-2-oxoglutarate <=> Oxaloacetate + L-erythro-4-Hydroxyglutamate (R05053, EC 2.6.1.21). Catalysed by D-alanine transaminase: C4PIVTH_1434.
- Glyoxylate <=> Glycolate. Glycolate + Acceptor <=> Glyoxylate + Reduced acceptor (R00476, EC 1.1.99.14). Catalysed by glycolate dehydrogenase FAD-linked subunit: glcD; glycolate dehydrogenase FAD-binding subunit: glcE; glycolate dehydrogenase iron-sulfur subunit: glcF.
- Hydroxypyruvate <=> 2-Hydroxy-3-oxopropanoate (R01394, EC 5.3.1.22). Catalysed by hydroxypyruvate isomerase: hyi (C4PIVTH_4213).
- Glycine <=> L-Threonine. L-Threonine <=> Glycine + Acetaldehyde (R00751, EC 4.1.2.48). Catalysed by threonine aldolase: ltaE (C4PIVTH_2814).
- Ammonia <=> Hydroxylamine. Ammonia + NAD+ + H2O <=> Hydroxylamine + NADH + H+ (R00143, EC 1.7.99.1). Catalysed by nitrite reductase (NO-forming) / hydroxylamine reductase: nirS.
- Acetate <=> Acetyl-CoA. ATP + Acetate + CoA <=> ADP + Acetyl-CoA + Orthophosphate (R00229, EC 6.2.1.13). Catalysed by acetate---CoA ligase (ADP-forming): C4PIVTH_1396.
- Acetate <=> Acetyl adenylate. ATP + Acetate <=> Diphosphate + Acetyl adenylate (R00316, EC 6.2.1.1). Catalysed by acetyl-CoA synthetase: C4PIVTH_0398, C4PIVTH_0417, acs, C4PIVTH_4364.
- Acetyl adenylate <=> Acetyl-CoA. Acetyl adenylate + CoA <=> AMP + Acetyl-CoA (R00236, EC 6.2.1.1). Catalysed by acetyl-CoA synthetase: C4PIVTH_0398, C4PIVTH_0417, acs, C4PIVTH_4364.
- Acetaldehyde <=> Acetate. Acetaldehyde + NAD+ + H2O <=> Acetate + NADH + H+ (R00710, EC 1.2.1.3). Catalysed by alcohol / (R,R)-butanediol / aldehyde dehydrogenase: adh (C4PIVTH_2134).
- Acetaldehyde <=> Acetate. Acetaldehyde + NADP+ + H2O <=> Acetate + NADPH + H+ (R00711, EC 1.2.1.-). Catalysed by aldehyde dehydrogenase: aldB (C4PIVTH_2474).
- (S)-Lactate <=> Lactoyl-CoA. Lactoyl-CoA + Propanoate <=> (S)-Lactate + Propanoyl-CoA (R01449, EC 2.8.3.1). Catalysed by propionate CoA-transferase: C4PIVTH_1151.
- Acetyl phosphate <=> Acetate. Acetyl phosphate + H2O <=> Acetate + Orthophosphate (R00317, EC 3.6.1.7). Catalysed by acylphosphatase: acyP (C4PIVTH_2232).
- Pyruvate <=> Acetyl-CoA. Pyruvate + CoA + NAD+ <=> Acetyl-CoA + CO2 + NADH + H+ (R00209, EC 1.2.1.104). Catalysed by pyruvate dehydrogenase E1 component subunit alpha: pdhA (C4PIVTH_0396); pyruvate dehydrogenase E1 component subunit beta: C4PIVTH_0395; pyruvate dehydrogenase E1 component: aceE (C4PIVTH_0028); dihydrolipoyl dehydrogenase: lpd, C4PIVTH_2624, odhL; pyruvate dehydrogenase E2 component (dihydrolipoyllysine-residue acetyltransferase): aceF (C4PIVTH_0029), C4PIVTH_0394.
- Pyruvate <=> L-Cysteine. L-Cysteine + H2O <=> Hydrogen sulfide + Pyruvate + Ammonia (R00782, EC 4.4.1.13). Catalysed by cysteine-S-conjugate beta-lyase: C4PIVTH_1776.
- L-Cystine <=> Thiocysteine. L-Cystine + H2O <=> Pyruvate + Ammonia + Thiocysteine (R02408, EC 4.4.1.13). Catalysed by cysteine-S-conjugate beta-lyase: C4PIVTH_1776.
- Pyruvate <=> D-Alanine. D-Alanine + 2-Oxoglutarate <=> Pyruvate + D-Glutamate (R01148, EC 2.6.1.21). Catalysed by D-alanine transaminase: C4PIVTH_1434.
- D-Alanine <=> D-Alanyl-D-alanine. ATP + 2 D-Alanine <=> ADP + Orthophosphate + D-Alanyl-D-alanine (R01150, EC 6.3.2.4). Catalysed by D-alanine-D-alanine ligase: ddlB (C4PIVTH_0500).
- Pyruvate <=> D-Alanine. D-Amino acid + Pyruvate <=> 2-Oxo acid + D-Alanine (R01344, EC 2.6.1.21). Catalysed by D-alanine transaminase: C4PIVTH_1434.
- Pyruvate <=> Mercaptopyruvate. Mercaptopyruvate + Thioredoxin <=> Hydrogen sulfide + Pyruvate + Thioredoxin disulfide (R03105, EC 2.8.1.2). Catalysed by thiosulfate/3-mercaptopyruvate sulfurtransferase: sseA (C4PIVTH_0323), C4PIVTH_1116.
- L-Cysteine <=> D-Cysteine (R00903, EC 5.1.1.10). Catalysed by amino-acid racemase: ygeA.
- L-Cysteine + [Enzyme]-cysteine <=> [Enzyme]-S-sulfanylcysteine. [Enzyme]-cysteine + L-Cysteine <=> [Enzyme]-S-sulfanylcysteine + L-Alanine (R07460, EC 2.8.1.7). Catalysed by cysteine desulfurase: iscS (C4PIVTH_3772), nifS (C4PIVTH_3773).
- Methylglyoxal <=> Hydroxyacetone. Methylglyoxal + NADPH + H+ <=> Hydroxyacetone + NADP+ (R02528, EC 1.1.1.-). Catalysed by NADP-dependent alcohol dehydrogenase: yqhD (C4PIVTH_3262).
- Phosphoenolpyruvate <=> Pyruvate. Nucleoside triphosphate + Pyruvate <=> NDP + Phosphoenolpyruvate (R02320, EC 2.7.1.40). Catalysed by pyruvate kinase: pykA, pyk.
- Oxaloacetate <=> L-Aspartate. L-Aspartate + H2O + Oxygen <=> Oxaloacetate + Ammonia + Hydrogen peroxide (R00357, EC 1.4.3.16). Catalysed by L-aspartate oxidase: nadB.
- Glyoxylate <=> Glycolate. Glycolate + NAD+ <=> Glyoxylate + NADH + H+ (R00717, EC 1.1.1.29). Catalysed by glycerate dehydrogenase: hprA.
- 2-Oxoglutarate <=> Succinyl-CoA. 2-Oxoglutarate + CoA + NAD+ <=> Succinyl-CoA + CO2 + NADH + H+ (R08549, EC 1.2.1.105). Catalysed by 2-oxoglutarate dehydrogenase E1 component: sucA; dihydrolipoyl dehydrogenase: lpd, C4PIVTH_2624, odhL; 2-oxoglutarate dehydrogenase E2 component (dihydrolipoamide succinyltransferase): sucB.
- L-Glutamine <=> D-Glutamine (R00579, EC 5.1.1.10). Catalysed by amino-acid racemase: ygeA.
- 5'-Methylthioadenosine <=> 5'-S-Methyl-5'-thioinosine. 5'-Methylthioadenosine + H2O <=> 5'-S-Methyl-5'-thioinosine + Ammonia (R09660, EC 3.5.4.31). Catalysed by 5-methylthioadenosine/S-adenosylhomocysteine deaminase: mtaD (C4PIVTH_2840).
- 5'-S-Methyl-5'-thioinosine <=> S-Methyl-5-thio-D-ribose 1-phosphate. 5'-S-Methyl-5'-thioinosine + Orthophosphate <=> Hypoxanthine + S-Methyl-5-thio-D-ribose 1-phosphate (R09668, EC 2.4.2.44). Catalysed by 5'-methylthioinosine phosphorylase: C4PIVTH_3754.
- Succinate semialdehyde <=> 2,4-Dihydroxyhept-2-enedioate. Succinate semialdehyde + Pyruvate <=> 2,4-Dihydroxyhept-2-enedioate (R01647, EC 4.1.2.52). Catalysed by 4-hydroxy-2-oxoheptanedioate aldolase: garL (C4PIVTH_1357).
- 2-Hydroxy-2,4-pentadienoate <=> 2-Hydroxy-6-oxonona-2,4-diene-1,9-dioate. 2-Hydroxy-2,4-pentadienoate + Succinate <=> 2-Hydroxy-6-oxonona-2,4-diene-1,9-dioate + H2O (R02603, EC 3.7.1.14). Catalysed by 2-hydroxy-6-oxonona-2,4-dienedioate hydrolase: mhpC.
- 2-Hydroxy-2,4-pentadienoate <=> 2-Hydroxy-6-oxoocta-2,4,7-trienoate. 2-Hydroxy-6-oxoocta-2,4,7-trienoate + H2O <=> 2-Hydroxy-2,4-pentadienoate + Acrylic acid (R05362, EC 3.7.1.9). Catalysed by 2-hydroxymuconate-semialdehyde hydrolase: dmpD.
- 2-Hydroxy-6-oxoocta-2,4,7-trienoate <=> 3-Vinylcatechol. 3-Vinylcatechol + Oxygen <=> 2-Hydroxy-6-oxoocta-2,4,7-trienoate (R05404, EC 1.13.11.2). Catalysed by catechol 2,3-dioxygenase: xylE.
- 2-Methylpropanoyl-CoA <=> 2-Methylprop-2-enoyl-CoA. 2-Methylpropanoyl-CoA + Acceptor <=> 2-Methylprop-2-enoyl-CoA + Reduced acceptor (R02661, EC 1.3.8.1, 1.3.8.7). Catalysed by butyryl-CoA dehydrogenase: mmgC; acyl-CoA dehydrogenase: acdA.
- 2-Methylprop-2-enoyl-CoA <=> (S)-3-Hydroxyisobutyryl-CoA. 2-Methylprop-2-enoyl-CoA + H2O <=> (S)-3-Hydroxyisobutyryl-CoA (R04224, EC 4.2.1.17). Catalysed by enoyl-CoA hydratase: paaF; 3-hydroxyacyl-CoA dehydrogenase / enoyl-CoA hydratase / 3-hydroxybutyryl-CoA epimerase: C4PIVTH_0750.
- (9Z,12Z,15Z)-Octadecatrienoic acid <=> Phosphatidylcholine. Phosphatidylcholine + H2O <=> 1-Acyl-sn-glycero-3-phosphocholine + (9Z,12Z,15Z)-Octadecatrienoic acid (R07859, EC 3.1.1.4). Catalysed by phospholipase A1/A2: Phospholipase A1 precursor (C4PIVTH_2228), Phospholipase A1 precursor (C4PIVTH_P0032).
- (9Z,12Z,15Z)-Octadecatrienoic acid <=> Phosphatidylcholine. Phosphatidylcholine + H2O <=> 2-Acyl-sn-glycero-3-phosphocholine + (9Z,12Z,15Z)-Octadecatrienoic acid (R07860, EC 3.1.1.32). Catalysed by phospholipase A1/A2: Phospholipase A1 precursor.
- D-Phenylalanine <=> Phenylpyruvate. D-Phenylalanine + H2O + Quinone <=> Phenylpyruvate + Ammonia + Hydroquinone (R01374, EC 1.4.5.1). Catalysed by D-amino-acid dehydrogenase: dadA (C4PIVTH_0403), dadA (C4PIVTH_1212).
- Phenylpyruvate <=> 2-Hydroxyphenylacetate. Phenylpyruvate + Oxygen <=> 2-Hydroxyphenylacetate + CO2 (R01372, EC 1.13.11.27). Catalysed by 4-hydroxyphenylpyruvate dioxygenase: C4PIVTH_0860.
- D-Phenylalanine <=> Phenylpyruvate. D-Phenylalanine + 2-Oxoglutarate <=> Phenylpyruvate + D-Glutamate (R01582, EC 2.6.1.21). Catalysed by D-alanine transaminase: C4PIVTH_1434.
- 2-Phenylacetamide <=> Phenylacetic acid. 2-Phenylacetamide + H2O <=> Phenylacetic acid + Ammonia (R02540, EC 3.5.1.4). Catalysed by amidase: amiE (C4PIVTH_0995), C4PIVTH_4222.
- Phenylacetic acid <=> Phenylacetaldehyde. Phenylacetaldehyde + NAD+ + H2O <=> Phenylacetic acid + NADH + H+ (R02536, EC 1.2.1.39). Catalysed by phenylacetaldehyde dehydrogenase: dhaS (C4PIVTH_0795).
- 3-Fumarylpyruvate <=> Fumarate + Pyruvate. 3-Fumarylpyruvate + H2O <=> Fumarate + Pyruvate (R01085, EC 3.7.1.20). Catalysed by fumarylpyruvate hydrolase: nagK (C4PIVTH_4142).
- L-Phenylalanine <=> 2-Phenylacetamide. L-Phenylalanine + Oxygen <=> 2-Phenylacetamide + CO2 (R00698, EC 1.11.1.21). Catalysed by catalase-peroxidase: katG (C4PIVTH_2466), katG (C4PIVTH_2594).
- (S)-4-Hydroxymandelate <=> 4-Hydroxyphenylglyoxylate. (S)-4-Hydroxymandelate + Oxygen <=> 4-Hydroxyphenylglyoxylate + Hydrogen peroxide (R06633, EC 1.1.3.46). Catalysed by 4-hydroxymandelate oxidase: hmo (C4PIVTH_1905).
- 4-Hydroxyphenylacetaldehyde <=> 4-Hydroxyphenylacetate. 4-Hydroxyphenylacetaldehyde + NAD+ + H2O <=> 4-Hydroxyphenylacetate + NADH + H+ (R02695, EC 1.2.1.39). Catalysed by phenylacetaldehyde dehydrogenase: dhaS.
- 4-Coumaryl alcohol <=> p-Hydroxyphenyl lignin (R04007, EC 1.11.1.21). Catalysed by catalase-peroxidase: katG.
- Coniferyl alcohol <=> Guaiacyl lignin (R02596, EC 1.11.1.21). Catalysed by catalase-peroxidase: katG.
- Sinapyl alcohol <=> Syringyl lignin (R03919, EC 1.11.1.21). Catalysed by catalase-peroxidase: katG.
- Itaconate <=> Itaconyl-CoA. ATP + Itaconate + CoA <=> ADP + Orthophosphate + Itaconyl-CoA (R02404, EC 6.2.1.5). Catalysed by succinyl-CoA synthetase alpha subunit: sucD; succinyl-CoA synthetase beta subunit: sucC.
- D-Fructose 6-phosphate <=> D-Fructose 1,6-bisphosphate. Diphosphate + D-Fructose 6-phosphate <=> Orthophosphate + D-Fructose 1,6-bisphosphate (R00764, EC 2.7.1.90). Catalysed by ATP-dependent phosphofructokinase / diphosphate-dependent phosphofructokinase: pfp.
- GTP <=> Guanosine 3'-diphosphate 5'-triphosphate. ATP + GTP <=> AMP + Guanosine 3'-diphosphate 5'-triphosphate (R00429, EC 2.7.6.5). Catalysed by GTP pyrophosphokinase: relA (C4PIVTH_3635); GTP diphosphokinase / guanosine-3',5'-bis(diphosphate) 3'-diphosphatase: spoT (C4PIVTH_1236).
- Guanosine 3'-diphosphate 5'-triphosphate <=> Guanosine 3',5'-bis(diphosphate). Guanosine 3'-diphosphate 5'-triphosphate + H2O <=> Guanosine 3',5'-bis(diphosphate) + Orthophosphate (R03409, EC 3.6.1.11, 3.6.1.40). Catalysed by exopolyphosphatase / guanosine-5'-triphosphate,3'-diphosphate pyrophosphatase: ppx (C4PIVTH_3638).
- Guanosine 3',5'-bis(diphosphate) <=> GDP. Guanosine 3',5'-bis(diphosphate) + H2O <=> GDP + Diphosphate (R00336, EC 3.1.7.2). Catalysed by GTP diphosphokinase / guanosine-3',5'-bis(diphosphate) 3'-diphosphatase: spoT.
- GDP <=> GTP. GTP + Pyruvate <=> GDP + Phosphoenolpyruvate (R00430, EC 2.7.1.40). Catalysed by pyruvate kinase: pykA, pyk.
- GTP <=> 3',5'-Cyclic GMP. GTP <=> 3',5'-Cyclic GMP + Diphosphate (R00434, EC 4.6.1.1). Catalysed by adenylate cyclase: C4PIVTH_1612, C4PIVTH_1883.
- Guanine <=> GMP. GMP + Diphosphate <=> Guanine + 5-Phospho-alpha-D-ribose 1-diphosphate (R01229, EC 2.4.2.22, 2.4.2.8). Catalysed by hypoxanthine phosphoribosyltransferase: C4PIVTH_0946; xanthine phosphoribosyltransferase: xpt (C4PIVTH_3406).
- Xanthine <=> Xanthosine 5'-phosphate. Xanthosine 5'-phosphate + Diphosphate <=> Xanthine + 5-Phospho-alpha-D-ribose 1-diphosphate (R02142, EC 2.4.2.22, 2.4.2.8). Catalysed by hypoxanthine phosphoribosyltransferase: C4PIVTH_0946; xanthine phosphoribosyltransferase: xpt.
- Xanthosine 5'-phosphate <=> Xanthosine. Xanthosine 5'-phosphate + H2O <=> Xanthosine + Orthophosphate (R02719, EC 3.1.3.5). Catalysed by 5'/3'-nucleotidase: umpG.
- Xanthosine <=> Xanthine. Xanthosine + Orthophosphate <=> Xanthine + alpha-D-Ribose 1-phosphate (R02297, EC 2.4.2.1). Catalysed by purine/pyrimidine-nucleoside phosphorylase: ppnP.
- dGTP <=> dGMP. dGTP + H2O <=> dGMP + Diphosphate (R01855, EC 3.6.1.-). Catalysed by XTP/dITP diphosphohydrolase: rdgB (C4PIVTH_1243).
- dGTP <=> Deoxyguanosine. dGTP + H2O <=> Deoxyguanosine + Triphosphate (R01856, EC 3.1.5.1). Catalysed by dGTPase: C4PIVTH_0714.
- Deoxyguanosine <=> dGMP. dGMP + H2O <=> Deoxyguanosine + Orthophosphate (R01968, EC 3.1.3.5). Catalysed by 5'/3'-nucleotidase: umpG.
- Dihydrofolate <=> Folate. Dihydrofolate + NAD+ <=> Folate + NADH + H+ (R02235, EC 1.5.1.3). Catalysed by dihydrofolate reductase: dhfrIII.
- Folate <=> Tetrahydrofolate. Tetrahydrofolate + 2 NAD+ <=> Folate + 2 NADH + 2 H+ (R00937, EC 1.5.1.3). Catalysed by dihydrofolate reductase: dhfrIII.
- Tetrahydrofolate <=> 10-Formyltetrahydrofolate. 10-Formyltetrahydrofolate + H2O <=> Formate + Tetrahydrofolate (R00944, EC 3.5.1.10). Catalysed by formyltetrahydrofolate deformylase: purU (C4PIVTH_1074).
- Tetrahydrofolate <=> 10-Formyltetrahydrofolate. L-Methionyl-tRNA + 10-Formyltetrahydrofolate <=> Tetrahydrofolate + N-Formylmethionyl-tRNA (R03940, EC 2.1.2.9). Catalysed by methionyl-tRNA formyltransferase: fmt (C4PIVTH_1307).
- Tetrahydrofolate <=> 5,10-Methenyltetrahydrofolate. 5'-Phosphoribosylglycinamide + 5,10-Methenyltetrahydrofolate + H2O <=> 5'-Phosphoribosyl-N-formylglycinamide + Tetrahydrofolate (R04326, EC 2.1.2.2). Catalysed by phosphoribosylglycinamide formyltransferase 1: purN.
- Folate <=> Tetrahydrofolate. Tetrahydrofolate + 2 NADP+ <=> Folate + 2 NADPH + 2 H+ (R00940, EC 1.5.1.3). Catalysed by dihydrofolate reductase: dhfrIII.
- Dihydrofolate <=> Folate. Dihydrofolate + NADP+ <=> Folate + NADPH + H+ (R02236, EC 1.5.1.3). Catalysed by dihydrofolate reductase: dhfrIII.
- L-Methionine <=> Methanethiol. O-Acetyl-L-homoserine + Methanethiol <=> L-Methionine + Acetate (R00651, EC 2.5.1.49). Catalysed by O-acetylhomoserine (thiol)-lyase: metY (C4PIVTH_3246).
- Thiosulfate <=> Sulfite. Thiosulfate + Cyanide ion <=> Sulfite + Thiocyanate (R01931, EC 2.8.1.1). Catalysed by thiosulfate/3-mercaptopyruvate sulfurtransferase: sseA, C4PIVTH_1116.
- Sulfate <=> Adenylyl sulfate. ADP + Sulfate <=> Orthophosphate + Adenylyl sulfate (R00530, EC 2.7.7.5). Catalysed by sulfate adenylyltransferase (ADP) / ATP adenylyltransferase: C4PIVTH_1854, C4PIVTH_3318.
- Adenylyl sulfate <=> P1,P4-Bis(5'-adenosyl)tetraphosphate. Adenylyl sulfate + ATP <=> Sulfate + P1,P4-Bis(5'-adenosyl)tetraphosphate (R01618, EC 2.7.7.53). Catalysed by sulfate adenylyltransferase (ADP) / ATP adenylyltransferase: C4PIVTH_1854, C4PIVTH_3318.
- P1,P4-Bis(5'-adenosyl)tetraphosphate <=> ADP. P1,P4-Bis(5'-adenosyl)tetraphosphate + H2O <=> 2 ADP (R00125, EC 3.6.1.41). Catalysed by bis(5'-nucleosyl)-tetraphosphatase (symmetrical): apaH (C4PIVTH_0530).
- AMP <=> Adenine. AMP + H2O <=> Adenine + D-Ribose 5-phosphate (R00182, EC 3.2.2.4). Catalysed by AMP nucleosidase: amn (C4PIVTH_1382).
- AMP <=> Adenosine. ATP + Adenosine <=> ADP + AMP (R00185, EC 2.7.1.20). Catalysed by adenosine kinase: C4PIVTH_0526.
- Adenosine <=> Adenine. Adenosine + Orthophosphate <=> Adenine + alpha-D-Ribose 1-phosphate (R01561, EC 2.4.2.1). Catalysed by purine-nucleoside/S-methyl-5'-thioadenosine phosphorylase / adenosine deaminase: pgeF; purine/pyrimidine-nucleoside phosphorylase: ppnP.
- P1,P4-Bis(5'-adenosyl)tetraphosphate <=> ADP. ADP + ATP <=> Orthophosphate + P1,P4-Bis(5'-adenosyl)tetraphosphate (R00126, EC 2.7.7.53). Catalysed by sulfate adenylyltransferase (ADP) / ATP adenylyltransferase: C4PIVTH_1854, C4PIVTH_3318.
- ATP <=> 3',5'-Cyclic AMP. ATP <=> 3',5'-Cyclic AMP + Diphosphate (R00089, EC 4.6.1.1). Catalysed by adenylate cyclase: C4PIVTH_1612, C4PIVTH_1883.
- dATP <=> dADP. dATP + Pyruvate <=> dADP + Phosphoenolpyruvate (R01138, EC 2.7.1.40). Catalysed by pyruvate kinase: pykA, pyk.
- dADP <=> dAMP. ATP + dAMP <=> ADP + dADP (R01547, EC 2.7.4.3). Catalysed by adenylate kinase: adk.
- dAMP <=> Deoxyadenosine. dAMP + H2O <=> Deoxyadenosine + Orthophosphate (R02088, EC 3.1.3.5). Catalysed by 5'/3'-nucleotidase: umpG.
- Methanesulfonic acid <=> Sulfite. Methanesulfonic acid + NADH + H+ + Oxygen <=> Formaldehyde + NAD+ + Sulfite + H2O (R09513, EC 1.14.13.111). Catalysed by toluene monooxygenase system ferredoxin subunit: tmoC; toluene monooxygenase electron transfer component: C4PIVTH_0961, C4PIVTH_4374.
- Methanesulfonic acid <=> Sulfite. Methanesulfonic acid + Reduced FMN + Oxygen <=> FMN + Sulfite + H2O + Formaldehyde (R10206, EC 1.14.14.34, 1.14.14.5). Catalysed by FMN reductase: sfnF (C4PIVTH_3202); alkanesulfonate monooxygenase: ssuD (C4PIVTH_3187), ssuD (C4PIVTH_3201).
- Methanethiol <=> Dimethyl sulfide. S-Adenosyl-L-methionine + Methanethiol <=> S-Adenosyl-L-homocysteine + Dimethyl sulfide (R11546, EC 2.1.1.334). Catalysed by methanethiol S-methyltransferase: C4PIVTH_1540.
